One subsystem of mit1002_rast_omegga.mdl.all_sequential_gf_bio1 (wosnat/alteromonas_curation_feb2025), a genome-scale metabolic model of an organism or community that the file does not name: 55 reactions and 30 genes.
The model file names no subsystems; reactions are grouped by the subsystem or pathway that their identifiers have in BiGG, VMH, KEGG or MetaCyc, so a group may be only a fragment of its pathway.

- H2O + Guanosine 3',5'-bis(diphosphate) -> PPi + GDP in the cytosol. guanosine-3',5'-bis(diphosphate) 3'-diphosphohydrolase (EC 3.1.7.2), encoded by 103_gene.
- Pyruvate + dGTP <-> Phosphoenolpyruvate + H+ + dGDP in the cytosol. dGTP:pyruvate 2-O-phosphotransferase (EC 2.7.1.40), encoded by 2326_gene.
- Pyruvate + dATP <-> Phosphoenolpyruvate + H+ + dADP in the cytosol. dATP:pyruvate 2-O-phosphotransferase (EC 2.7.1.40), encoded by 2326_gene.
- ATP + H+ + dGMP <-> ADP + dGDP in the cytosol. ATP:(d)GMP phosphotransferase (EC 2.7.4.8, 2.7.4.12), encoded by 101_gene.
- H2O + AMP -> Phosphate + Adenosine in the cytosol. Adenosine 5'-monophosphate phosphohydrolase (EC 3.1.3.5), encoded by 684_gene and 685_gene and 686_gene.
- H2O + H+ + Adenosine -> NH3 + Inosine in the cytosol. Adenosine aminohydrolase (EC 3.5.4.4), encoded by 1516_gene.
- H2O + Inosine <-> D-Ribose + HYXN in the cytosol. Inosine ribohydrolase (EC 3.2.2.1, 3.2.2.2, 3.2.2.8), encoded by 2886_gene.
- H2O + Xanthosine <-> D-Ribose + XAN in the cytosol. Xanthosine ribohydrolase (EC 3.2.2.1, 3.2.2.8), encoded by 2886_gene.
- H2O + Guanosine <-> D-Ribose + Guanine in the cytosol. Guanosine ribohydrolase (EC 3.2.2.1, 3.2.2.8), encoded by 2886_gene.
- PRPP + Guanine -> PPi + H+ + GMP in the cytosol. GMP:diphosphate 5-phospho-alpha-D-ribosyltransferase (EC 2.4.2.8, 2.4.2.7, 2.4.2.22), encoded by 1584_gene.
- H2O + GMP -> Phosphate + Guanosine in the cytosol. Guanosine 5'-monophosphate phosphohydrolase (EC 3.1.3.5), encoded by 684_gene and 685_gene and 686_gene.
- ATP + H+ + GMP <-> ADP + GDP in the cytosol. ATP:GMP phosphotransferase (EC 2.7.4.8), encoded by 101_gene.
- H2O + NAD + XAN -> NADH + H+ + Urate in the cytosol. xanthine:NAD+ oxidoreductase (EC 1.1.1.204, 1.17.1.4), encoded by 2831_gene.
- PRPP + HYXN -> PPi + H+ + IMP in the cytosol. IMP:diphosphate phospho-D-ribosyltransferase (EC 2.4.2.8), encoded by 1584_gene.
- GTP + L-Aspartate + IMP -> Phosphate + GDP + 2 H+ + Adenylosuccinate in the cytosol. IMP:L-aspartate ligase (GDP-forming) (EC 6.3.4.4), encoded by 516_gene.
- H2O + IMP -> Phosphate + Inosine in the cytosol. Inosine 5'-monophosphate phosphohydrolase (EC 3.1.3.99, 3.1.3.5), encoded by 684_gene and 685_gene and 686_gene.
- H2O + IMP <-> FAICAR in the cytosol. IMP 1,2-hydrolase (decyclizing) (EC 2.1.2.3, 3.5.4.10), encoded by 3838_gene.
- 10-Formyltetrahydrofolate + AICAR <-> Tetrahydrofolate + FAICAR in the cytosol. 10-Formyltetrahydrofolate:5'-phosphoribosyl-5-amino-4-imidazolecarboxamide formyltransferase (EC 2.1.2.3), encoded by 3838_gene.
- 10-Formyltetrahydrofolate + GAR <-> H+ + Tetrahydrofolate + N-Formyl-GAR in the cytosol. 10-Formyltetrahydrofolate:5'-phosphoribosylglycinamide formyltransferase (EC 2.1.2.2), encoded by 2135_gene.
- H2O + ATP + L-Glutamine + N-Formyl-GAR -> ADP + Phosphate + L-Glutamate + H+ + 5'-Phosphoribosylformylglycinamidine in the cytosol. 5'-Phosphoribosylformylglycinamide:L-glutamine amido-ligase (ADP-forming) (EC 6.3.5.3), encoded by 1000_gene.
- ATP + 5'-Phosphoribosylformylglycinamidine -> ADP + Phosphate + H+ + AIR in the cytosol. 2-(Formamido)-N1-(5-phosphoribosyl)acetamidine cyclo-ligase (ADP-forming) (EC 6.3.3.1), encoded by 2134_gene.
- ATP + H2CO3 + AIR -> ADP + Phosphate + H+ + 5-phosphoribosyl-5-carboxyaminoimidazole in the cytosol. 5-amino-1-(5-phospho-D-ribosyl)imidazole:carbon-dioxide ligase (ADP-forming) (EC 6.3.4.18), encoded by 506_gene.
- 5-phosphoribosyl-5-carboxyaminoimidazole <-> 5'-Phosphoribosyl-4-carboxy-5-aminoimidazole in the cytosol. 5-carboxyamino-1-(5-phospho-D-ribosyl)imidazole carboxymutase (EC 5.4.99.18), encoded by 505_gene.
- ATP + L-Aspartate + 5'-Phosphoribosyl-4-carboxy-5-aminoimidazole -> SAICAR + ADP + Phosphate + H+ in the cytosol. 1-(5-Phosphoribosyl)-5-amino-4-carboxyimidazole:L-aspartate ligase (ADP-forming) (EC 6.3.2.6), no gene assigned.
- SAICAR -> H+ + Fumarate + AICAR in the cytosol. 1-(5'-Phosphoribosyl)-5-amino-4-(N-succinocarboxamide)-imidazole AMP-lyase (EC 4.3.2.2), no gene assigned.
- H2O + NAD + IMP -> NADH + H+ + XMP in the cytosol. IMP:NAD+ oxidoreductase (EC 1.1.1.205), no gene assigned.
- H2O + XMP -> Phosphate + Xanthosine in the cytosol. Xanthosine 5'-phosphate phosphohydrolase (EC 3.1.3.5), encoded by 684_gene and 685_gene and 686_gene.
- ATP + NH3 + XMP -> PPi + AMP + 3 H+ + GMP in the cytosol. Xanthosine-5'-phosphate:ammonia ligase (AMP-forming) (EC 6.3.5.2, 6.3.4.1), no gene assigned.
- NH3 + IMP -> H2O + AMP + H+ in the cytosol. AMP aminohydrolase (EC 3.5.4.17, 3.5.4.6), no gene assigned.
- H2O + NAD + HYXN -> NADH + H+ + XAN in the cytosol. hypoxanthine:NAD+ oxidoreductase (EC 1.17.1.4), no gene assigned.
- H2O + dGTP <-> Deoxyguanosine + Triphosphate in the cytosol. dGTP triphosphohydrolase (EC 3.1.5.1), encoded by 2224_gene.
- H2O + GDP -> Phosphate + 2 H+ + GMP in the cytosol. GDP phosphohydrolase (EC 3.6.1.42, 3.6.1.5, 3.6.1.6), encoded by 476_gene.
- H2O + ADPribose -> AMP + 2 H+ + ribose-5-phosphate in the cytosol. ADPribose ribophosphohydrolase (EC 3.6.1.53, 3.6.1.-, 3.6.1.13, 3.6.1.21), encoded by 651_gene and 1417_gene.
- ATP + NH3 + ribose-5-phosphate -> ADP + Phosphate + H+ + 5-Phosphoribosylamine in the cytosol. Ribose-5-phosphate:ammonia ligase (ADP-forming) (EC 6.3.4.7), no gene assigned.
- ATP + Glycine + 5-Phosphoribosylamine -> ADP + Phosphate + H+ + GAR in the cytosol. 5-Phospho-D-ribosylamine:glycine ligase (ADP-forming) (EC 6.3.4.13), encoded by 3840_gene.
- ADP + trdrd -> H2O + dADP + trdox in the cytosol. 2'-Deoxyadenosine 5'-diphosphate:oxidized-thioredoxin 2'-oxidoreductase (EC 1.17.4.1), encoded by 2111_gene or 2110_gene.
- Pyruvate + GTP -> GDP + Phosphoenolpyruvate + H+ in the cytosol. GTP:pyruvate 2-O-phosphotransferase (EC 2.7.1.40), encoded by 2326_gene.
- ATP + GTP -> AMP + 2 H+ + Guanosine 5'-triphosphate,3'-diphosphate in the cytosol. ATP:GTP 3'-diphosphotransferase (EC 2.7.6.5), encoded by 774_gene or 103_gene.
- ATP -> PPi + H+ + cAMP in the cytosol. ATP diphosphate-lyase (cyclizing; 3',5'-cyclic-AMP-forming) (EC 4.6.1.1), encoded by 2823_gene.
- H2O + cAMP <-> AMP + H+ in the cytosol. Adenosine 3',5'-phosphate 5'-nucleotidohydrolase (EC 3.1.4.17, 3.1.4.53), encoded by 653_gene.
- H2O + dGTP -> PPi + 2 H+ + dGMP in the cytosol. 2'-Deoxyguanosine 5'-triphosphate diphosphohydrolase (EC 3.6.1.-, 3.6.1.19), encoded by 775_gene.
- H2O + dGMP -> Phosphate + Deoxyguanosine in the cytosol. 2'-Deoxyguanosine 5'-monophosphate phosphohydrolase (EC 3.1.3.5), encoded by 684_gene and 685_gene and 686_gene.
- H2O + dAMP -> Phosphate + Deoxyadenosine in the cytosol. 2'-Deoxyadenosine 5'-monophosphate phosphohydrolase (EC 3.1.3.5), encoded by 684_gene and 685_gene and 686_gene.
- H2O + H+ + Deoxyadenosine -> NH3 + Deoxyinosine in the cytosol. Deoxyadenosine aminohydrolase (EC 3.5.4.4), encoded by 1516_gene.
- H2O + GTP -> PPi + 2 H+ + GMP in the cytosol. GTP diphosphohydrolase (diphosphate-forming) (EC 3.6.1.19, 3.6.1.8), encoded by 775_gene.
- GDP + trdrd -> H2O + dGDP + trdox in the cytosol. 2'-Deoxyguanosine 5'-diphosphate:oxidized-thioredoxin 2'-oxidoreductase (EC 1.17.4.1), encoded by (1266_gene and 500_gene) or (2111_gene and 2110_gene).
- H2O + ATP -> PPi + AMP + 2 H+ in the cytosol. ATP diphosphohydrolase (diphosphate-forming) (EC 3.6.1.8), encoded by 775_gene.
- 5-Hydroxy-2-oxo-4-ureido-2,5-dihydro-1H-imidazole-5-carboxylate -> CO2 + (R)-Allantoin in the cytosol. rxn04457, no gene assigned.
- ATP + H2O -> ADP + Phosphate + H+ in the cytosol. ATP hydrolysis (EC 3.6.1.15, 3.6.4.2, 3.6.3.30, 3.6.4.3, 3.6.3.15, 3.6.3.12, 3.6.4.1, 3.6.3.46, 3.6.3.55, 3.6.3.44, 3.6.3.32, 3.6.3.28, 3.6.3.24, 3.6.4.5, 3.6.3.47, 3.6.4.4, 3.6.3.3, 3.6.3.36, 3.6.3.11, 3.6.1.5, 3.6.1.8, 3.6.3.1, 3.6.3.17, 3.6.3.26, 3.6.3.5, 3.6.3.51, 3.6.4.11, 3.6.4.12, 3.6.3.25, 3.6.3.31, 3.6.3.10, 3.6.3.41, 3.6.3.33, 3.6.4.10, 3.6.3.7, 3.6.3.38, 3.6.3.42, 3.6.3.52, 3.6.3.8, 3.6.3.48, 3.6.3.37, 3.6.3.23, 3.6.3.16, 3.6.3.9, 3.6.3.2, 3.6.3.35, 3.6.3.43, 3.6.3.20, 3.6.3.39, 3.6.3.14, 3.6.1.3, 3.6.3.34, 3.6.3.6, 3.6.3.21, 3.6.3.22, 3.6.4.7, 3.6.4.6, 3.6.3.53, 3.6.3.50, 3.6.3.29, 3.6.3.4, 3.6.3.40, 3.6.4.9, 3.6.4.13, 3.6.3.27, 3.6.3.49, 3.6.3.18, 3.6.3.54, 3.6.3.19, 3.6.4.8), no gene assigned.
- Adenosine 3-5-bisphosphate + Sulfate + 2 H+ -> H2O + 3-phosphoadenylylsulfate in the cytosol. 3'-phosphoadenylyl-sulfate sulfohydrolase (EC 3.6.2.2, 3.6.1.9), no gene assigned.
- ATP + AMP + H+ -> 2 ADP in the cytosol. ATP:AMP phosphotransferase (EC 2.7.4.3), no gene assigned.
- ATP + GDP -> ADP + GTP in the cytosol. ATP:GDP phosphotransferase (EC 2.7.4.6), no gene assigned.
- ATP + CO2 + NH3 -> ADP + 2 H+ + Carbamoylphosphate in the cytosol. ATP:carbamate phosphotransferase (EC 2.7.2.2), no gene assigned.
- H2O + AMP -> ribose-5-phosphate + Adenine in the cytosol. AMP phosphoribohydrolase (EC 3.2.2.4), no gene assigned.
- H2O + L-Glutamine + PRPP -> PPi + L-Glutamate + H+ + 5-Phosphoribosylamine in the cytosol. 5-phosphoribosylamine:diphosphate phospho-alpha-D-ribosyltransferase (glutamate-amidating) (EC 2.4.2.14), no gene assigned.

Subsystem: Purine metabolism